NM10 (wtscott31/megasphaera-mjr8396c-gem): mevalonate pathway II (archaea)
Organism: an organism or community that the file does not name
22 reactions and 2 genes.

1. Succinyl-CoA:acetyl-CoA C-acyltransferase, EC 2.3.1.16, 2.3.1.9
   CoA + 3-Oxoadipyl-CoA => Acetyl-CoA + Succinyl-CoA  (cytosol)
   Genes: APHY01000020_1_43 or APHY01000020_1_44
   KEGG R00829; MetaNetX MNXR94967

2. Acetyl-CoA:acetyl-CoA C-acetyltransferase, EC 2.3.1.16, 2.3.1.9
   2 Acetyl-CoA <=> CoA + Acetoacetyl-CoA  (cytosol)
   Genes: APHY01000020_1_43 or APHY01000020_1_44
   KEGG R00238; MetaNetX MNXR95194

3. acetyl-CoA:propanoyl-CoA 2-C-acetyltransferase, EC 2.3.1.16, 2.3.1.9
   Acetyl-CoA + Propionyl-CoA <=> CoA + 2-Methylacetoacetyl-CoA  (cytosol)
   Genes: APHY01000020_1_43 or APHY01000020_1_44
   KEGG R00927; MetaNetX MNXR95195

4. butanoyl-CoA:acetyl-CoA C-butanoyltransferase, EC 2.3.1.16, 2.3.1.9
   Acetyl-CoA + Butyryl-CoA <=> CoA + 3-Oxohexanoyl-CoA  (cytosol)
   Genes: APHY01000020_1_43 or APHY01000020_1_44
   KEGG R01177; MetaNetX MNXR95196

5. Octanoyl-CoA:acetyl-CoA C-acyltransferase, EC 2.3.1.16, 2.3.1.9
   Acetyl-CoA + Octanoyl-CoA <=> CoA + 3-Oxodecanoyl-CoA  (cytosol)
   Genes: APHY01000020_1_43 or APHY01000020_1_44
   KEGG R03778; MetaNetX MNXR95198

6. myristoyl-CoA:acetylCoA C-myristoyltransferase, EC 2.3.1.16, 2.3.1.9
   Acetyl-CoA + Myristoyl-CoA <=> CoA + 3-Oxopalmitoyl-CoA  (cytosol)
   Genes: APHY01000020_1_43 or APHY01000020_1_44
   KEGG R03991; MetaNetX MNXR95203

7. Decanoyl-CoA:acetyl-CoA C-acyltransferase, EC 2.3.1.16, 2.3.1.9
   Acetyl-CoA + Decanoyl-CoA <=> CoA + 3-Oxododecanoyl-CoA  (cytosol)
   Genes: APHY01000020_1_43 or APHY01000020_1_44
   KEGG R04742; MetaNetX MNXR95200

8. Hexanoyl-CoA:acetyl-CoA C-acyltransferase, EC 2.3.1.16, 2.3.1.9
   Acetyl-CoA + Hexanoyl-CoA <=> CoA + 3-Oxooctanoyl-CoA  (cytosol)
   Genes: APHY01000020_1_43 or APHY01000020_1_44
   KEGG R04747; MetaNetX MNXR109092

9. rxn03796, EC 2.3.1.16, 2.3.1.9
   CoA + Benzoyl acetyl-CoA <=> H+ + Acetyl-CoA + Benzoyl-CoA  (cytosol)
   Genes: APHY01000020_1_43 or APHY01000020_1_44
   KEGG R05506; MetaNetX MNXR109642

10. Acyl-CoA:acetyl-CoA C-acyltransferase, EC 2.3.1.16, 2.3.1.9
   Acetyl-CoA + Acyl-CoA <=> CoA + 3-Oxoacyl-CoA  (cytosol)
   Genes: APHY01000020_1_43 or APHY01000020_1_44
   KEGG R00391; MetaNetX MNXR100928

11. Lauroyl-CoA:acetyl-CoA C-acyltransferase, EC 2.3.1.16, 2.3.1.9
   Acetyl-CoA + Lauroyl-CoA <=> CoA + 3-Oxotetradecanoyl-CoA  (cytosol)
   Genes: APHY01000020_1_43 or APHY01000020_1_44
   KEGG R03858; MetaNetX MNXR95201

12. rxn07681, EC 2.3.1.16, 2.3.1.9
   Acetyl-CoA + OPC6-CoA <=> CoA + 3-Oxo-OPC8-CoA  (cytosol)
   Genes: APHY01000020_1_43 or APHY01000020_1_44
   KEGG R07891; MetaNetX MNXR111474

13. rxn07685, EC 2.3.1.16, 2.3.1.9
   Acetyl-CoA + OPC4-CoA <=> CoA + 3-Oxo-OPC6-CoA  (cytosol)
   Genes: APHY01000020_1_43 or APHY01000020_1_44
   KEGG R07895; MetaNetX MNXR111478

14. rxn07689, EC 2.3.1.16, 2.3.1.9
   Acetyl-CoA + (+)-7-Isojasmonic acid CoA <=> CoA + 3-Oxo-OPC4-CoA  (cytosol)
   Genes: APHY01000020_1_43 or APHY01000020_1_44
   KEGG R07899; MetaNetX MNXR111482

15. rxn07727, EC 2.3.1.16, 2.3.1.9
   Acetyl-CoA + (4Z,7Z,10Z,13Z,16Z,19Z)-Docosahexaenoyl-CoA <=> CoA + (6Z,9Z,12Z,15Z,18Z,21Z)-3-Oxotetracosahexa-6,9,12,15,18,21-enoyl-CoA  (cytosol)
   Genes: APHY01000020_1_43 or APHY01000020_1_44
   KEGG R07937; MetaNetX MNXR111520

16. rxn07743, EC 2.3.1.16, 2.3.1.9
   Acetyl-CoA + (4Z,7Z,10Z,13Z,16Z)-Docosapentaenoyl-CoA <=> CoA + (6Z,9Z,12Z,15Z,18Z)-3-Oxotetracosapenta-6,9,12,15,18-enoyl-CoA  (cytosol)
   Genes: APHY01000020_1_43 or APHY01000020_1_44
   KEGG R07953; MetaNetX MNXR111536

17. 7-methyl-3-oxo-6-octenoyl-CoA:acetyl-CoA C-acyltransferase, EC 2.3.1.16, 2.3.1.9
   CoA + 7-Methyl-3-oxo-6-octenoyl-CoA <=> Acetyl-CoA + 5-Methylhex-4-enoyl-CoA  (cytosol)
   Genes: APHY01000020_1_43 or APHY01000020_1_44
   KEGG R08091; MetaNetX MNXR111670

18. 3-methylcrotonyl-CoA:acetyl-CoA C-acyltransferase, EC 2.3.1.16, 2.3.1.9
   CoA + 5-Methyl-3-oxo-4-hexenoyl-CoA <=> H+ + Acetyl-CoA + Dimethylacryloyl-CoA  (cytosol)
   Genes: APHY01000020_1_43 or APHY01000020_1_44
   KEGG R08095; MetaNetX MNXR111674

19. Isopentenyl-diphosphate delta3-delta2-isomerase, EC 5.3.3.2
   Isopentenyldiphosphate <=> DMAPP  (cytosol)
   KEGG R01123; MetaNetX MNXR100796

20. acetyl-CoA C-acyltransferase, putative / 3-ketoacyl-CoA thiolase, putative, EC 2.3.1.16, 2.3.1.9
   CoA + 3alpha,7alpha-Dihydroxy-5beta-24-oxocholestanoyl-CoA => Propionyl-CoA + Chenodeoxyglycocholoyl-CoA  (cytosol)
   Genes: APHY01000020_1_43 or APHY01000020_1_44

21. 3-ketoacyl-CoA thiolase, EC 2.3.1.16, 2.3.1.9
   CoA + 3-Oxostearoyl-CoA => H+ + Acetyl-CoA + Palmitoyl-CoA  (cytosol)
   Genes: APHY01000020_1_43 or APHY01000020_1_44

22. Isopentenyl phosphate isomerase, EC 5.3.3.2
   Isopentenyl phosphate <=> DMAP  (cytosol)

Genes: APHY01000020_1_43, APHY01000020_1_44